bin_176 (David-Lee86/min-com-choc): [2Fe-2S] iron-sulfur cluster biosynthesis
Organism: an organism or community that the file does not name
10 reactions and 2 genes.

1. RXN-14384
   an S-sulfanyl-[cysteine desulfurase]-[disordered-form scaffold protein] complex => a [cysteine desulfurase]-S-sulfanyl-[disordered-form scaffold protein] complex  (cytosol)

2. RXN-14385
   L-cysteine + a [cysteine desulfurase]-S-sulfanyl-[disordered-form scaffold protein] complex => L-alanine + an S-sulfanyl-[cysteine desulfurase]-S-sulfanyl-[disordered-form scaffold protein] complex  (cytosol)
   Genes: (bin_176_contig13_96910_97242_+) or (bin_176_contig13_97344_98132_+)

3. RXN-14386
   an S-sulfanyl-[cysteine desulfurase]-S-sulfanyl-[disordered-form scaffold protein] complex => a [cysteine desulfurase]-(S-sulfanyl)2-[disordered-form scaffold protein] complex  (cytosol)

4. RXN-14387
   a [cysteine desulfurase]-(S-sulfanyl)2-[disordered-form scaffold protein] complex + 2 Fe3+ => a [cysteine desulfurase]-[scaffold protein-(2Fe-2S)] complex  (cytosol)

5. RXN-14388
   a [cysteine desulfurase]-[scaffold protein-(2Fe-2S)] complex + an [Fe-S cluster biosynthesis co-chaperone] => a [co-chaperone]-[scaffold protein-(2Fe-2S)] complex + an [L-cysteine desulfurase]  (cytosol)

6. RXN-14389
   a [co-chaperone]-[scaffold protein-(2Fe-2S)] complex + an [Fe-S cluster biosynthesis chaperone]-ATP => a [chaperone-ATP]-[co-chaperone]-[scaffold protein-(2Fe-2S)] complex  (cytosol)

7. RXN-14390
   a [chaperone-ATP]-[co-chaperone]-[scaffold protein-(2Fe-2S)] complex + an apo-iron-sulfur protein => a [chaperone-ADP]-[disordered-form scaffold protein] complex + an [Fe-S cluster biosynthesis co-chaperone] + an [2Fe-2S] cluster protein + phosphate  (cytosol)

8. RXN-14391
   a [chaperone-ADP]-[disordered-form scaffold protein] complex + ATP => an [Fe-S cluster biosynthesis chaperone]-ATP + a [disordered-form [Fe-S] cluster scaffold protein] + ADP  (cytosol)

9. RXN-14381
   an S-sulfanyl-[L-cysteine desulfurase] + a [disordered-form [Fe-S] cluster scaffold protein] => an S-sulfanyl-[cysteine desulfurase]-[disordered-form scaffold protein] complex  (cytosol)

10. IscS
   L-cysteine + an [L-cysteine desulfurase] => L-alanine + an S-sulfanyl-[L-cysteine desulfurase]  (cytosol)
   Genes: (bin_176_contig13_96910_97242_+) or (bin_176_contig13_97344_98132_+)

Genes: bin_176_contig13_96910_97242_+, bin_176_contig13_97344_98132_+